2702.482 (emmamglass/bacterialvaginosis_interactions): Pantothenate and CoA biosynthesis
Organism: Gardnerella vaginalis
9 reactions and 6 genes.
The model file names no subsystems; reactions are grouped by the subsystem or pathway that their identifiers have in BiGG, VMH, KEGG or MetaCyc, so a group may be only a fragment of its pathway.
Identifiers like gva:HMPREF0424_1063 are KEGG genes, often of other species, which seem to stand in for this genome's matching genes.

reaction | equation | compartment | EC | gene rule | PMID
ATP:pantothenate 4'-phosphotransferase | Pantetheine + ATP <=> Phosphopantetheine + ADP + H+ | cytosol | 2.7.1.33, 2.7.1.34 | gva:HMPREF0424_1063 | -
Pantetheine-Phosphate Adenylyltransferase | ATP + Phosphopantetheine => PPi + Dephospho-CoA | cytosol | 2.7.7.3 | gva:HMPREF0424_0332 | -
Dephospho-Coa Kinase | Dephospho-CoA + ATP => ADP + CoA + H+ | cytosol | 2.7.1.24 | gva:HMPREF0424_0605 | -
ATP:pantothenate 4'-phosphotransferase | N-Pantothenoylcysteine + ATP <=> (R)-4'-Phosphopantothenoyl-L-cysteine + ADP + H+ | cytosol | 2.7.1.33 | gva:HMPREF0424_1063 | -
CoA:apo-[acyl-carrier-protein] pantetheinephosphotransferase | apo-ACP + CoA <=> Adenosine 3-5-bisphosphate + ACP | cytosol | 2.7.8.-, 2.7.8.7 | gva:HMPREF0424_1194 | -
(R)-Pantoate:NADP+ 2-oxidoreductase | Pantoate + NADP <=> 2-Dehydropantoate + NADPH + H+ | cytosol | 1.1.1.169 | gva:HMPREF0424_1333 | -
Acetolactate Synthase | 2 Pyruvate + H+ => ALCTT + CO2 | cytosol | 2.2.1.6 | gva:HMPREF0424_1043 | -
(R)-pantetheine amidohydrolase | H2O + Pantetheine <=> Cysteamine + PAN | cytosol | 3.5.1.92 | - | -
ATP:pantothenate 4'-phosphotransferase | PAN + ATP <=> 4-phosphopantothenate + ADP + H+ | cytosol | 2.7.1.33 | gva:HMPREF0424_1063 | -

Genes: gva:HMPREF0424_0605, gva:HMPREF0424_1063, gva:HMPREF0424_1194, gva:HMPREF0424_0332, gva:HMPREF0424_1333, gva:HMPREF0424_1043